Orth2011_E.coli_MetabolicNetwork (findCP/findCPcli): Nucleotide Salvage Pathway
Organism: Escherichia coli str. K-12 substr. MG1655
140 reactions and 39 genes.

- H2O => 3'-UMP + H+ in the periplasm. 2',3'-cyclic-nucleotide phosphodiesterase (UMP) (periplasm) (EC 3.1.4.16), encoded by cpdB [b4213]. Closed in the default model.
- 3'-UMP + H2O => Phosphate + Uridine in the periplasm. 3'-nucleotidase (UMP) (periplasm) (EC 3.1.3.6), encoded by cpdB [b4213]. Closed in the default model.
- H2O => 3'-cmp + H+ in the periplasm. 2',3'-cyclic-nucleotide phosphodiesterase (CMP) (periplasm) (EC 3.1.4.16), encoded by cpdB [b4213]. Closed in the default model.
- 3'-cmp + H2O => Cytidine + Phosphate in the periplasm. 3'-nucleotidase (CMP) (periplasm) (EC 3.1.3.6), encoded by cpdB [b4213]. Closed in the default model.
- H2O => 3'-AMP + H+ in the periplasm. 2',3'-cyclic-nucleotide phosphodiesterase (AMP) (periplasm) (EC 3.1.4.16), encoded by cpdB [b4213]. Closed in the default model.
- 3'-AMP + H2O => Adenosine + Phosphate in the periplasm. 3'-nucleotidase (AMP) (periplasm) (EC 3.1.3.6), encoded by cpdB [b4213]. Closed in the default model.
- H2O => 3'-GMP + H+ in the periplasm. 2',3'-cyclic-nucleotide phosphodiesterase (GMP) (periplasm) (EC 3.1.4.16), encoded by cpdB [b4213]. Closed in the default model.
- 3'-GMP + H2O => Guanosine + Phosphate in the periplasm. 3'-nucleotidase (GMP) (periplasm) (EC 3.1.3.6), encoded by cpdB [b4213]. Closed in the default model.
- AMP + ATP <=> 2 ADP in the cytoplasm. adenylate kinase (EC 2.7.4.3), encoded by adk [b0474].
- AMP + GTP <=> ADP + GDP in the cytoplasm. adentylate kinase (GTP) (EC 2.7.4.10, 2.7.4.4), encoded by adk [b0474].
- ADP => AMP + ITP in the cytoplasm. adentylate kinase (ITP), encoded by adk [b0474].
- H2O + ITP => H+ + Phosphate in the cytoplasm. nucleoside-triphosphatase (ITP) (EC 3.6.1, 3.6.1.5), no gene assigned. Closed in the default model.
- H2O + ITP => H+ + IMP + Diphosphate in the cytoplasm. Nucleoside triphosphate pyrophosphorylase (itp) (EC 3.6.1.-, 3.6.1.8, 3.6.1.9), encoded by rdgB [b2954]. Closed in the default model.
- H2O + IMP => Inosine + Phosphate in the cytoplasm. 5'-nucleotidase (IMP) (EC 3.1.3.5, 3.1.3.99), encoded by umpG [b2744]. Closed in the default model.
- H2O + Inosine => Hypoxanthine + D-Ribose in the cytoplasm. Inosine hydrolase (EC 3.2.2.1, 3.2.2.2, 3.2.2.8), encoded by rihC [b0030]. Closed in the default model.
- H2O + Hypoxanthine + NAD+ => H+ + NADH + Xanthine in the cytoplasm. hypoxanthine dehydrogenase (EC 1.17.1.4), no gene assigned. Closed in the default model.
- Phosphate + Xanthosine <=> alpha-D-Ribose 1-phosphate + Xanthine in the cytoplasm. purine-nucleoside phosphorylase (Xanthosine) (EC 2.4.2.-, 2.4.2.1), encoded by xapA [b2407].
- Adenosine + Phosphate <=> Adenine + alpha-D-Ribose 1-phosphate in the cytoplasm. purine-nucleoside phosphorylase (Adenosine) (EC 2.4.2.1), encoded by deoD [b4384].
- Adenine + H2O + H+ => Hypoxanthine + Ammonium in the cytoplasm. adenine deaminase (EC 3.5.4.2), encoded by adeD [b3665]. Closed in the default model.
- Hypoxanthine + 5-Phospho-alpha-D-ribose 1-diphosphate => IMP + Diphosphate in the cytoplasm. hypoxanthine phosphoribosyltransferase (Hypoxanthine) (EC 2.4.2.8), no gene assigned. Closed in the default model.
- Inosine + Phosphate <=> Hypoxanthine + alpha-D-Ribose 1-phosphate in the cytoplasm. purine-nucleoside phosphorylase (Inosine) (EC 2.4.2.1, 2.4.2.15), no gene assigned.
- Deoxyinosine + Phosphate <=> 2-Deoxy-D-ribose 1-phosphate + Hypoxanthine in the cytoplasm. purine-nucleoside phosphorylase (Deoxyinosine) (EC 2.4.2.1, 2.4.2.4), no gene assigned.
- Deoxyadenosine + Phosphate <=> 2-Deoxy-D-ribose 1-phosphate + Adenine in the cytoplasm. purine-nucleoside phosphorylase (Deoxyadenosine) (EC 2.4.2.1), encoded by deoD [b4384].
- Adenine + 5-Phospho-alpha-D-ribose 1-diphosphate => AMP + Diphosphate in the cytoplasm. adenine phosphoribosyltransferase (EC 2.4.2.7, 2.4.2.8), encoded by apt [b0469].
- Guanosine + Phosphate <=> Guanine + alpha-D-Ribose 1-phosphate in the cytoplasm. purine-nucleoside phosphorylase (Guanosine) (EC 2.4.2.1, 2.4.2.15), no gene assigned.
- Guanine + H2O + H+ => Ammonium + Xanthine in the cytoplasm. guanine deaminase (EC 3.5.4.3), encoded by guaD [b2883]. Closed in the default model.
- H2O + NAD+ + Xanthine => H+ + NADH + Urate in the cytoplasm. xanthine dehydrogenase (EC 1.17.1.4), no gene assigned. Closed in the default model.
- 5-Phospho-alpha-D-ribose 1-diphosphate + Xanthine => Diphosphate + Xanthosine 5'-phosphate in the cytoplasm. xanthine phosphoribosyltransferase (EC 2.4.2.22, 2.4.2.8), encoded by gpt [b0238]. Closed in the default model.
- H2O + Xanthosine 5'-phosphate => Phosphate + Xanthosine in the cytoplasm. 5'-nucleotidase (XMP) (EC 3.1.3.5), encoded by umpG [b2744]. Closed in the default model.
- H2O + Xanthosine => D-Ribose + Xanthine in the cytoplasm. Xanthosine hydrolase (EC 3.2.2.1), encoded by rihC [b0030]. Closed in the default model.
- Guanine + 5-Phospho-alpha-D-ribose 1-diphosphate => GMP + Diphosphate in the cytoplasm. guanine phosphoribosyltransferase (EC 2.4.2.22, 2.4.2.7, 2.4.2.8), no gene assigned. Closed in the default model.
- ATP + GMP => ADP + GDP in the cytoplasm. guanylate kinase (GMP:ATP) (EC 2.7.4.8), encoded by gmk [b3648].
- GMP + H2O => Guanosine + Phosphate in the cytoplasm. 5'-nucleotidase (GMP) (EC 3.1.3.5), encoded by umpG [b2744]. Closed in the default model.
- ATP + Guanosine => ADP + GMP + H+ in the cytoplasm. guanosine kinase (EC 2.7.1.73), encoded by gsk [b0477]. Closed in the default model.
- ATP + Inosine => ADP + H+ + IMP in the cytoplasm. insosine kinase (EC 2.7.1.73), encoded by gsk [b0477]. Closed in the default model.
- ATP => cAMP + Diphosphate in the cytoplasm. adenylate cyclase (EC 4.6.1.1), encoded by cyaA [b3806]. Closed in the default model.
- cAMP + H2O => AMP + H+ in the cytoplasm. 3',5'-cyclic-nucleotide phosphodiesterase (EC 3.1.4.17, 3.1.4.53), encoded by dosP [b1489]. Closed in the default model.
- ADPribose + H2O => AMP + 2 H+ + alpha-D-Ribose 5-phosphate in the cytoplasm. ADPribose diphosphatase (EC 3.6.1.13), no gene assigned. Closed in the default model.
- AMP + H2O => Adenine + alpha-D-Ribose 5-phosphate in the cytoplasm. AMP nucleosidase (EC 3.2.2.4), encoded by amn [b1982]. Closed in the default model.
- 2 ATP + H+ => P1,P4-Bis(5'-adenosyl) tetraphosphate + Diphosphate in the cytoplasm. Ap4A synthetase (EC 2.7.7), encoded by lysU [b4129]. Closed in the default model.
- P1,P4-Bis(5'-adenosyl) tetraphosphate + H2O => 2 ADP + 2 H+ in the cytoplasm. Ap4A hydrolase (EC 3.6.1.41), encoded by apaH [b0049]. Closed in the default model.
- H2O => ADP + ATP + 2 H+ in the cytoplasm. Ap5A hydrolase (EC 3.6.1.61), encoded by apaH [b0049]. Closed in the default model.
- ATP + H2O + H+ => ITP + Ammonium in the cytoplasm. ATP amine hydrolysis (spontaneous) (EC 3.5.4.17, 3.5.4.18), spontaneous (no gene). Closed in the default model.
- CMP + H2O => Cytosine + alpha-D-Ribose 5-phosphate in the cytoplasm. CMP nucleosidase (EC 3.2.2.10), no gene assigned. Closed in the default model.
- Cytosine + H2O + H+ => Ammonium + Uracil in the cytoplasm. Cytosine deaminase (EC 3.5.4.1), encoded by codA [b0337].
- H+ + NADH + O2 + Uracil => NAD+ + Ureidoacrylate peracid in the cytoplasm. pyrimidine oxygenase, no gene assigned. Closed in the default model.
- H2O + Ureidoacrylate peracid => Carbamate + H+ + Peroxyaminoacrylate in the cytoplasm. peroxyureidoacrylate hydrolase (EC 3.5.1.110), encoded by rutB [b1011]. Closed in the default model.
- Carbamate + 2 H+ => CO2 + Ammonium in the cytoplasm. carbamate deaminase (EC 3.5.1.110, 4.2.1.104), spontaneous (no gene). Closed in the default model.
- NADH + Peroxyaminoacrylate => 3-Aminoacrylate + H2O + NAD+ in the cytoplasm. peroxyaminoacrylate reductase, encoded by rutC [b1010]. Closed in the default model.
- 3-Aminoacrylate + H2O + H+ => Malonate semialdehyde + Ammonium in the cytoplasm. 3-aminoacrylate hydrolase (EC 3.5.1.-), encoded by rutD [b1009]. Closed in the default model.
- H+ + Malonate semialdehyde + NADPH => 3-Hydroxypropanoate + NADP+ in the cytoplasm. malonic semialdehyde reductase (EC 1.1.1.-, 1.1.1.298), no gene assigned. Closed in the default model.
- 5-Phospho-alpha-D-ribose 1-diphosphate + Uracil => Diphosphate + UMP in the cytoplasm. uracil phosphoribosyltransferase (EC 2.4.2.9), encoded by upp [b2498]. Closed in the default model.
- H2O + UMP => Phosphate + Uridine in the cytoplasm. 5'-nucleotidase (UMP) (EC 3.1.3.5), no gene assigned. Closed in the default model.
- Phosphate + Uridine => alpha-D-Ribose 1-phosphate + Uracil in the cytoplasm. pyrimidine-nucleoside phosphorylase (uracil) (EC 2.4.2.2, 2.4.2.3), encoded by udp [b3831].
- GTP + Uridine => GDP + H+ + UMP in the cytoplasm. uridine kinase (GTP:Uridine) (EC 2.7.1.48), encoded by udk [b2066]. Closed in the default model.
- ATP + UMP => ADP + UDP in the cytoplasm. UMP kinase (EC 2.7.4.14, 2.7.4.22, 2.7.4.4), no gene assigned.
- ATP + CMP => ADP + CDP in the cytoplasm. cytidylate kinase (CMP) (EC 2.7.4.14, 2.7.4.25), encoded by cmk [b0910].
- ATP + CDP => ADP + CTP in the cytoplasm. nucleoside-diphosphate kinase (ATP:CDP) (EC 2.7.4.6), no gene assigned.
- CTP + H2O => CDP + H+ + Phosphate in the cytoplasm. nucleoside-triphosphatase (CTP) (EC 3.6.1.15, 3.6.1.5), encoded by rsgA [b4161]. Closed in the default model.
- CDP + Reduced thioredoxin => dCDP + H2O + Oxidized thioredoxin in the cytoplasm. ribonucleoside-diphosphate reductase (CDP) (EC 1.17.4.1), no gene assigned. Closed in the default model.
- ATP + dCDP => ADP + dCTP in the cytoplasm. nucleoside-diphosphate kinase (ATP:dCDP) (EC 2.7.4.6), no gene assigned.
- dCTP + H2O + H+ => dUTP + Ammonium in the cytoplasm. dCTP deaminase (EC 3.5.4.13), encoded by dcd [b2065]. Closed in the default model.
- dUTP + H2O => dUMP + H+ + Diphosphate in the cytoplasm. dUTP diphosphatase (EC 3.6.1.-, 3.6.1.23, 3.6.1.9), no gene assigned.
- dUMP + H2O => Deoxyuridine + Phosphate in the cytoplasm. 5'-nucleotidase (dUMP) (EC 3.1.3.5, 3.1.3.89), no gene assigned. Closed in the default model.
- ATP + Deoxyuridine => ADP + dUMP + H+ in the cytoplasm. deoxyuridine kinase (ATP:Deoxyuridine) (EC 2.7.1.145, 2.7.1.21), encoded by tdk [b1238]. Closed in the default model.
- dUMP + 5,10-Methylenetetrahydrofolate => 7,8-Dihydrofolate + dTMP in the cytoplasm. thymidylate synthase (EC 2.1.1.45), encoded by thyA [b2827].
- ATP + dTMP => ADP + dTDP in the cytoplasm. dTMP kinase (EC 2.7.4.12, 2.7.4.13, 2.7.4.9), encoded by tmk [b1098].
- ATP + dTDP => ADP + dTTP in the cytoplasm. nucleoside-diphosphate kinase (ATP:dTDP) (EC 2.7.4.6), no gene assigned.
- dTTP + H2O => dTMP + H+ + Diphosphate in the cytoplasm. Nucleoside triphosphate pyrophosphorylase (dttp) (EC 3.6.1.19, 3.6.1.9), no gene assigned. Closed in the default model.
- dTMP + H2O => Phosphate + Thymidine in the cytoplasm. 5'-nucleotidase (dTMP) (EC 3.1.3.35, 3.1.3.5, 3.1.3.89), no gene assigned. Closed in the default model.
- ATP + Thymidine => ADP + dTMP + H+ in the cytoplasm. thymidine kinase (ATP:thymidine) (EC 2.7.1.145, 2.7.1.21), encoded by tdk [b1238]. Closed in the default model.
- Phosphate + Thymidine => 2-Deoxy-D-ribose 1-phosphate + Thymine in the cytoplasm. thymidine phosphorylase (EC 2.4.2.2, 2.4.2.4), encoded by deoA [b4382]. Closed in the default model.
- Deoxyuridine + Phosphate => 2-Deoxy-D-ribose 1-phosphate + Uracil in the cytoplasm. deoxyuridine phosphorylase (EC 2.4.2.1, 2.4.2.2, 2.4.2.3), no gene assigned.
- dCTP + H2O => dCMP + H+ + Diphosphate in the cytoplasm. Nucleoside triphosphate pyrophosphorylase (dctp) (EC 3.6.1.12, 3.6.1.65, 3.6.1.9), no gene assigned. Closed in the default model.
- ATP + dCMP => ADP + dCDP in the cytoplasm. cytidylate kinase (dCMP) (EC 2.7.4.13, 2.7.4.14, 2.7.4.25), encoded by cmk [b0910].
- dCMP + H2O => Deoxycytidine + Phosphate in the cytoplasm. 5'-nucleotidase (dCMP) (EC 3.1.3.5, 3.1.3.89), no gene assigned. Closed in the default model.
- Deoxycytidine + H2O + H+ => Deoxyuridine + Ammonium in the cytoplasm. deoxycytidine deaminase (EC 3.5.4.5), encoded by cdd [b2143]. Closed in the default model.
- CDP + glutaredoxin (reduced) => dCDP + glutaredoxin (oxidized) + H2O in the cytoplasm. ribonucleoside-diphosphate reductase (CDP) (glutaredoxin), no gene assigned. Closed in the default model.
- CTP + H2O => CMP + H+ + Diphosphate in the cytoplasm. Nucleoside triphosphate pyrophosphorylase (ctp) (EC 3.6.1.65, 3.6.1.8, 3.6.1.9), no gene assigned. Closed in the default model.
- CTP + 2 Flavodoxin reduced + 2 H+ => dCTP + 2 flavodoxin semi oxidized + H2O in the cytoplasm. ribonucleoside-triphosphate reductase (CTP) (flavodoxin), no gene assigned.
- NAD+ => H+ + NADH + Uracil in the cytoplasm. dihydrouracil dehydrogenase (NAD) (EC 1.3.1.1), no gene assigned. Closed in the default model.
- H2O => 2 GDP + 2 H+ in the cytoplasm. Gp4G hydrolase, encoded by apaH [b0049]. Closed in the default model.
- GTP + H2O + H+ => Ammonium + XTP in the cytoplasm. GTP amine hydrolysis (spontaneous), spontaneous (no gene). Closed in the default model.
- H2O + XTP => H+ + Phosphate in the cytoplasm. nucleoside-triphosphatase (XTP) (EC 3.6.1), encoded by yjjX [b4394]. Closed in the default model.
- H2O + XTP => H+ + Diphosphate + Xanthosine 5'-phosphate in the cytoplasm. Nucleoside triphosphate pyrophosphorylase (xtp) (EC 3.6.1.-, 3.6.1.66), encoded by rdgB [b2954]. Closed in the default model.
- GTP => 3',5'-Cyclic GMP + Diphosphate in the cytoplasm. guanylate cyclase (EC 4.6.1.1, 4.6.1.2), no gene assigned. Closed in the default model.
- 3',5'-Cyclic GMP + H2O => GMP + H+ in the cytoplasm. 3',5'-cyclic-nucleotide phosphodiesterase (EC 3.1.4.17, 3.1.4.35), encoded by dosP [b1489]. Closed in the default model.
- ATP + GDP <=> ADP + GTP in the cytoplasm. nucleoside-diphosphate kinase (ATP:GDP) (EC 2.7.4.6), no gene assigned.
- ATP + UDP => ADP + UTP in the cytoplasm. nucleoside-diphosphate kinase (ATP:UDP) (EC 2.7.4.6), no gene assigned.
- H2O + UTP => H+ + Diphosphate + UMP in the cytoplasm. Nucleoside triphosphate pyrophosphorylase (utp) (EC 3.6.1.8, 3.6.1.9), encoded by mazG [b2781]. Closed in the default model.
- 2 Flavodoxin reduced + 2 H+ + UTP => dUTP + 2 flavodoxin semi oxidized + H2O in the cytoplasm. ribonucleoside-triphosphate reductase (UTP) (flavodoxin), no gene assigned.
- ATP + H+ + Nicotinate D-ribonucleotide => Deamino-NAD+ + Diphosphate in the cytoplasm. nicotinate-nucleotide adenylyltransferase (EC 2.7.7.1, 2.7.7.18), encoded by nadD [b0639].
- H2O => Phosphate + Xanthosine in the periplasm. 5'-nucleotidase (XMP) (EC 3.1.3.5), no gene assigned. Closed in the default model.
- H2O => Inosine + Phosphate in the periplasm. 5'-nucleotidase (IMP) (EC 3.1.3.5, 3.1.3.99), no gene assigned. Closed in the default model.
- H2O => Deoxyinosine + Phosphate in the periplasm. 5'-nucleotidase (dIMP) (periplasm), no gene assigned. Closed in the default model.
- H2O => Deoxyuridine + Phosphate in the periplasm. 5'-nucleotidase (dUMP) (EC 3.1.3.5, 3.1.3.89), no gene assigned. Closed in the default model.
- H2O + UMP => Phosphate + Uridine in the periplasm. 5'-nucleotidase (UMP) (EC 3.1.3.5), no gene assigned. Closed in the default model.
- H2O => Deoxycytidine + Phosphate in the periplasm. 5'-nucleotidase (dCMP) (EC 3.1.3.5, 3.1.3.89), no gene assigned. Closed in the default model.
- CMP + H2O => Cytidine + Phosphate in the cytoplasm. 5'-nucleotidase (CMP) (EC 3.1.3.5, 3.1.3.91), encoded by umpG [b2744]. Closed in the default model.
- Cytidine + H2O + H+ => Ammonium + Uridine in the cytoplasm. cytidine deaminase (EC 3.5.4.5), encoded by cdd [b2143]. Closed in the default model.
- Cytidine + GTP => CMP + GDP + H+ in the cytoplasm. cytidine kinase (GTP) (EC 2.7.1.213, 2.7.1.48), encoded by udk [b2066]. Closed in the default model.
- H2O => Cytidine + Phosphate in the periplasm. 5'-nucleotidase (CMP) (EC 3.1.3.5, 3.1.3.91), no gene assigned. Closed in the default model.
- H2O => Phosphate + Thymidine in the periplasm. 5'-nucleotidase (dTMP) (EC 3.1.3.35, 3.1.3.5, 3.1.3.89), no gene assigned. Closed in the default model.
- H2O => Deoxyadenosine + Phosphate in the periplasm. 5'-nucleotidase (dAMP) (EC 3.1.3.5, 3.1.3.89), no gene assigned. Closed in the default model.
- AMP + H2O => Adenosine + Phosphate in the cytoplasm. 5'-nucleotidase (AMP) (EC 3.1.3.5), encoded by umpG [b2744]. Closed in the default model.
- Adenosine + H2O + H+ => Inosine + Ammonium in the cytoplasm. Adenosine deaminase (EC 3.5.4.4), encoded by add [b1623]. Closed in the default model.
- Adenosine + ATP => ADP + AMP + H+ in the cytoplasm. adenosine kinase (EC 2.7.1.20, 2.7.1.74), encoded by adk [b0474].
- H2O => Adenosine + Phosphate in the periplasm. 5'-nucleotidase (AMP) (EC 3.1.3.5), no gene assigned. Closed in the default model.
- H2O => Deoxyguanosine + Phosphate in the periplasm. 5'-nucleotidase (dGMP) (EC 3.1.3.5, 3.1.3.89), no gene assigned. Closed in the default model.
- H2O => Guanosine + Phosphate in the periplasm. 5'-nucleotidase (GMP) (EC 3.1.3.5), no gene assigned. Closed in the default model.
- ATP + H2O => ADP + H+ + Phosphate in the cytoplasm. nucleoside-triphosphatase (ATP) (EC 3.6.1.15, 3.6.1.3, 3.6.1.5), no gene assigned. Closed in the default model.
- GTP + H2O => GDP + H+ + Phosphate in the cytoplasm. nucleoside-triphosphatase (GTP) (EC 3.6.1.15, 3.6.1.5, 3.6.5.1), encoded by rsgA [b4161]. Closed in the default model.
- H2O => H+ + Phosphate in the periplasm. nucleoside-triphosphatase (GTP) (periplasm) (EC 3.6.1.15, 3.6.1.5, 3.6.5.1), encoded by appA [b0980]. Closed in the default model.
- GTP + H2O => GMP + H+ + Diphosphate in the cytoplasm. Nucleoside triphosphate pyrophosphorylase (gtp) (EC 3.6.1.-, 3.6.1.8, 3.6.1.9), no gene assigned. Closed in the default model.
- ATP + H2O => AMP + H+ + Diphosphate in the cytoplasm. Nucleoside triphosphate pyrophosphorylase (atp) (EC 3.6.1.8, 3.6.1.9), encoded by mazG [b2781]. Closed in the default model.
- GTP + H2O => Guanosine + Inorganic triphosphate in the cytoplasm. Nucleoside triphosphate tripolyhydrolase, encoded by dgt [b0160]. Closed in the default model.
- ADP + Reduced thioredoxin => dADP + H2O + Oxidized thioredoxin in the cytoplasm. ribonucleoside-diphosphate reductase (ADP) (EC 1.17.4.1), no gene assigned. Closed in the default model.
- ATP + dADP => ADP + dATP in the cytoplasm. nucleoside-diphosphate kinase (ATP:dADP) (EC 2.7.4.6), no gene assigned.
- dATP + H2O + H+ => dITP + Ammonium in the cytoplasm. dATP amine hydrolysis (spontaneous), spontaneous (no gene). Closed in the default model.
- dITP + H2O => H+ + Phosphate in the cytoplasm. nucleoside-triphosphatase (dITP), encoded by yjjX [b4394]. Closed in the default model.
- dITP + H2O => dIMP + H+ + Diphosphate in the cytoplasm. Nucleoside triphosphate pyrophosphorylase (ditp) (EC 3.6.1.-, 3.6.1.66), encoded by rdgB [b2954]. Closed in the default model.
- dIMP + H2O => Deoxyinosine + Phosphate in the cytoplasm. 5'-nucleotidase (dIMP), no gene assigned. Closed in the default model.
- dATP + H2O => dAMP + H+ + Diphosphate in the cytoplasm. Nucleoside triphosphate pyrophosphorylase (datp) (EC 3.6.1.19, 3.6.1.9), no gene assigned. Closed in the default model.
- ATP + dAMP => ADP + dADP in the cytoplasm. deoxyadenylate kinase (EC 2.7.4.11, 2.7.4.13, 2.7.4.3), encoded by adk [b0474].
- dAMP + H2O => Deoxyadenosine + Phosphate in the cytoplasm. 5'-nucleotidase (dAMP) (EC 3.1.3.5, 3.1.3.89), no gene assigned. Closed in the default model.
- Deoxyadenosine + H2O + H+ => Deoxyinosine + Ammonium in the cytoplasm. Deoxyadenosine deaminase (EC 3.5.4.4), encoded by add [b1623]. Closed in the default model.
- ADP + glutaredoxin (reduced) => dADP + glutaredoxin (oxidized) + H2O in the cytoplasm. ribonucleoside-diphosphate reductase (ADP) (glutaredoxin), no gene assigned. Closed in the default model.
- GDP + Reduced thioredoxin => dGDP + H2O + Oxidized thioredoxin in the cytoplasm. ribonucleoside-diphosphate reductase (GDP) (EC 1.17.4.1), no gene assigned. Closed in the default model.
- ATP + dGDP => ADP + dGTP in the cytoplasm. nucleoside-diphosphate kinase (ATP:dGDP) (EC 2.7.4.6), no gene assigned.
- dGTP + H2O => dGMP + H+ + Diphosphate in the cytoplasm. Nucleoside triphosphate pyrophosphorylase (dgtp) (EC 3.6.1.-, 3.6.1.19, 3.6.1.9), no gene assigned. Closed in the default model.
- ATP + dGMP => ADP + dGDP in the cytoplasm. deoxyguanylate kinase (dGMP:ATP) (EC 2.7.4.12, 2.7.4.13, 2.7.4.8), encoded by gmk [b3648].
- dGMP + H2O => Deoxyguanosine + Phosphate in the cytoplasm. 5'-nucleotidase (dGMP) (EC 3.1.3.5, 3.1.3.89), no gene assigned. Closed in the default model.
- Deoxyguanosine + Phosphate => 2-Deoxy-D-ribose 1-phosphate + Guanine in the cytoplasm. purine-nucleoside phosphorylase (Deoxyguanosine) (EC 2.4.2.1, 2.4.2.4), no gene assigned.
- dGTP + H2O => Deoxyguanosine + Inorganic triphosphate in the cytoplasm. Nucleoside triphosphate tripolyhydrolase (EC 3.1.5.1), encoded by dgt [b0160]. Closed in the default model.
- GDP + glutaredoxin (reduced) => dGDP + glutaredoxin (oxidized) + H2O in the cytoplasm. ribonucleoside-diphosphate reductase (GDP) (glutaredoxin), no gene assigned. Closed in the default model.
- Reduced thioredoxin + UDP => dUDP + H2O + Oxidized thioredoxin in the cytoplasm. ribonucleoside-diphosphate reductase (UDP) (EC 1.17.4.1), no gene assigned. Closed in the default model.
- ATP + dUDP => ADP + dUTP in the cytoplasm. nucleoside-diphosphate kinase (ATP:dUDP) (EC 2.7.4.6), no gene assigned. Closed in the default model.
- glutaredoxin (reduced) + UDP => dUDP + glutaredoxin (oxidized) + H2O in the cytoplasm. ribonucleoside-diphosphate reductase (UDP) (glutaredoxin), no gene assigned. Closed in the default model.
- ATP + 2 Flavodoxin reduced + 2 H+ => dATP + 2 flavodoxin semi oxidized + H2O in the cytoplasm. ribonucleoside-triphosphate reductase (ATP) (flavodoxin), no gene assigned.
- 2 Flavodoxin reduced + GTP + 2 H+ => dGTP + 2 flavodoxin semi oxidized + H2O in the cytoplasm. ribonucleoside-triphosphate reductase (GTP) (flavodoxin), no gene assigned.